blankName (saracardoso/Metabolic_Models): O-glycan metabolism
Organism: Homo sapiens
19 reactions and 33 genes.

1. MAR07197
   [protein] + serine => [protein]-L-serine + H2O  (cytosol) Closed in the default model.

2. MAR07436, EC 2.4.1.41
   [protein]-L-serine + UDP-N-acetyl-D-galactosamine => H+ + Tn-antigen + UDP  (Golgi apparatus)
   Genes: GALNT16 or GALNTL5 or GALNT7 or GALNT18 or GALNT3 or GALNT12 or GALNT8 or GALNT15 or GALNT5 or GALNT6 or GALNT1 or GALNT2 or GALNT13 or GALNT14 or GALNT10 or GALNTL6 or GALNT11 or GALNT9 or GALNT17 or GALNT4 or POC1B-GALNT4

3. MAR07174, EC 2.4.1.147
   Tn-antigen + UDP-N-acetylglucosamine => core 3 + H+ + UDP  (Golgi apparatus)
   Genes: B3GNT6 Closed in the default model.

4. MAR07175, EC 2.4.1.148
   core 3 + UDP-N-acetylglucosamine => core 4 + H+ + UDP  (Golgi apparatus)
   Genes: GCNT3 or B3GNT6 Closed in the default model.

5. MAR07180, EC 2.4.1.102
   Tn-antigen + UDP-N-acetylglucosamine => G00031 + H+ + UDP  (Golgi apparatus)
   Genes: GCNT3 or GCNT4 or GCNT1 Closed in the default model.

6. MAR07181, EC 2.4.1.-
   G00031 + UDP-galactose => G00032 + H+ + UDP  (Golgi apparatus)
   Genes: B4GALT5 Closed in the default model.

7. MAR07183, EC 2.4.99.3
   CMP-N-acetylneuraminate + Tn-antigen => CMP + H+ + sialyl-Tn antigen  (Golgi apparatus)
   Genes: ST6GALNAC1

8. MAR07438, EC 2.4.1.122
   Tn-antigen + UDP-galactose => H+ + T-antigen + UDP  (Golgi apparatus)
   Genes: C1GALT1 or C1GALT1C1 Closed in the default model.

9. MAR07171, EC 2.4.99.4
   CMP-N-acetylneuraminate + T-antigen => CMP + H+ + sialyl-T antigen  (Golgi apparatus)
   Genes: ST3GAL1 or ST3GAL4 or ST3GAL2 Closed in the default model.

10. MAR07172, EC 2.4.99.3
   CMP-N-acetylneuraminate + sialyl-T antigen => CMP + disialyl-T antigen + H+  (Golgi apparatus)
   Genes: ST6GALNAC1 Closed in the default model.

11. MAR07440, EC 2.4.1.102
   T-antigen + UDP-N-acetylglucosamine => core 2 + H+ + UDP  (Golgi apparatus)
   Genes: GCNT3 or GCNT4 or GCNT1 Closed in the default model.

12. MAR08255, EC 2.4.1.-
   core 2 + UDP-N-acetylglucosamine => glcnac-alpha-1,4-core 2 + H+ + UDP  (Golgi apparatus)
   Genes: A4GNT Closed in the default model.

13. MAR08254, EC 2.4.1.-
   T-antigen + UDP-N-acetylglucosamine => glcnac-alpha-1,4-core 1 + H+ + UDP  (Golgi apparatus)
   Genes: A4GNT Closed in the default model.

14. MAR08256
   Tn-antigen + UDP-N-acetyl-D-galactosamine => core 5 + H+ + UDP  (Golgi apparatus) Closed in the default model.

15. MAR08257
   Tn-antigen + UDP-N-acetylglucosamine => core 6 + H+ + UDP  (Golgi apparatus)
   Genes: GCNT1 Closed in the default model.

16. MAR08258
   core 6 + UDP-galactose => F1alpha + H+ + UDP  (Golgi apparatus) Closed in the default model.

17. MAR08260
   Tn-antigen + UDP-N-acetyl-D-galactosamine => core 7 + H+ + UDP  (Golgi apparatus) Closed in the default model.

18. MAR08261
   Tn-antigen + UDP-galactose => core 8 + H+ + UDP  (Golgi apparatus) Closed in the default model.

19. Galnac Transferase, Golgi Apparatus (MAR01353), EC 2.4.1.41
   UDP-N-acetyl-D-galactosamine + Protein-Linked Serine Or Threonine Residue (O-Glycosylation Site) => H+ + Tn-antigen + UDP  (Golgi apparatus)
   Genes: GALNT7 or GALNT3 or GALNT12 or GALNT8 or GALNT15 or GALNT5 or GALNT6 or GALNT1 or GALNT2 or GALNT13 or GALNT14 or GALNT10 or GALNT11 or GALNT9 or GALNT4
   Evidence: PMID 10767557, 12417297, 12507512, 12634319, 15147861, 9765313

Genes: ST3GAL1, ST3GAL4, ST3GAL2, ST6GALNAC1, B3GNT6, GCNT3, GCNT4, GCNT1, B4GALT5, GALNT16, GALNTL5, GALNT7, GALNT18, GALNT3, GALNT12, GALNT8, GALNT15, GALNT5, GALNT6, GALNT1, GALNT2, GALNT13, GALNT14, GALNT10, GALNTL6, GALNT11, GALNT9, GALNT17, GALNT4, POC1B-GALNT4, C1GALT1, C1GALT1C1, A4GNT